filtered-Reactions.tbl (DriesClose/Validation-PaRMMoSaHN): citrate degradation
Organism: an organism or community that the file does not name
3 reactions and 2 genes.

reaction | equation | compartment | EC | gene rule | PMID
1-hydroxyphenazine synthase | H+ + O2 + NADH + phenazine-1-carboxylic acid <-> CO2 + H2O + NAD + 1-hydroxyphenazine | cytosol | 2.8.3.10 | OCPOBL_11345 and OCPOBL_11350 | -
(3S)-citryl-CoA oxaloacetate-lyase (acetyl-CoA-forming) | (3S)-Citryl-CoA <-> H+ + Acetyl-CoA + Oxaloacetate | cytosol | 4.1.3.34 | OCPOBL_11345 and OCPOBL_11350 | -
Acetyl-CoA:citrate CoA-transferase | H+ + Acetyl-CoA + Citrate -> Acetate + (3S)-Citryl-CoA | cytosol | 2.8.3.10 | OCPOBL_11345 and OCPOBL_11350 | -